One subsystem of AGORA 1.03 Tannerella forsythia ATCC 43037, a genome-scale metabolic model of Tannerella forsythia ATCC 43037: 25 reactions and 27 genes.

- ethanol + NAD+ ⇌ acetaldehyde + H+ + NADH in the cytosol. alcohol dehydrogenase (ethanol) (EC 1.1.1.1, 1.1.1.71), encoded by g.26084.CDS.1303 or g.26084.CDS.1303.
- D-Glycerate 2-phosphate ⇌ H2O + Phosphoenolpyruvate in the cytosol. Enolase (EC 4.2.1.11), encoded by 203275.8.peg.1876.
- ADP + H+ + Phosphoenolpyruvate → ATP + pyruvate in the cytosol. Pyruvate Kinase (EC 2.7.1.40), encoded by g.26084.CDS.1620.
- ATP + phosphate + pyruvate → AMP + H+ + Phosphoenolpyruvate + Diphosphate in the cytosol. Pyruvate,phosphate dikinase. (EC 2.7.9.1), encoded by g.26084.CDS.2382.
- ATP + H2O + pyruvate → AMP + 2 H+ + Phosphoenolpyruvate + phosphate in the cytosol. phosphoenolpyruvate synthase (EC 2.7.9.2), encoded by g.26084.CDS.1968.
- ATP + D-Fructose 1-phosphate → ADP + D-Fructose 1,6-bisphosphate + H+ in the cytosol. fructose-1-phosphate kinase (EC 2.7.1.56), encoded by g.26084.CDS.1116.
- D-Fructose 1,6-bisphosphate ⇌ Dihydroxyacetone phosphate + Glyceraldehyde 3-phosphate in the cytosol. Fructose-Bisphosphate Aldolase (EC 4.1.2.13), encoded by 203275.8.peg.2876.
- Dihydroxyacetone phosphate ⇌ Glyceraldehyde 3-phosphate in the cytosol. Triose-Phosphate Isomerase (EC 5.3.1.1), encoded by 203275.8.peg.2229.
- Glyceraldehyde 3-phosphate + NAD+ + phosphate ⇌ 3-Phospho-D-glyceroyl phosphate + H+ + NADH in the cytosol. Glyceraldehyde-3-Phosphate Dehydrogenase (EC 1.2.1.12, 1.2.1.59), encoded by 203275.8.peg.239.
- 3-Phospho-D-glyceroyl phosphate ⇌ 2,3-bisphosphonato-D-glycerate(5-) + H+ in the cytosol. Diphosphoglyceromutase (EC 5.4.2.4), encoded by g.26084.CDS.1275.
- 3-Phospho-D-glycerate + ATP ⇌ 3-Phospho-D-glyceroyl phosphate + ADP in the cytosol. Phosphoglycerate Kinase (EC 2.7.2.3), encoded by 203275.8.peg.207.
- beta D-glucose ⇌ D-glucose in the cytosol. aldose 1-epimerase (glucose), reversible, encoded by g.26084.CDS.1366 or g.26084.CDS.962.
- ATP + D-glucose → ADP + D-Glucose 6-phosphate + H+ in the cytosol. Hexokinase (D-Glucose:ATP) (EC 2.7.1.1, 2.7.1.2), encoded by 203275.8.peg.889.
- D-Glucose 6-phosphate ⇌ beta-D-glucose 6-phosphate in the cytosol. alpha-D-Glucose 6-phosphate ketol-isomerase (EC 5.1.3.15, 5.3.1.9), encoded by g.26084.CDS.2325.
- beta-D-glucose 6-phosphate ⇌ D-Fructose 6-phosphate in the cytosol. beta-D-Glucose 6-phosphate ketol-isomerase (EC 5.3.1.9), encoded by g.26084.CDS.2325.
- ATP + D-Fructose 6-phosphate → ADP + D-Fructose 1,6-bisphosphate + H+ in the cytosol. Phosphofructokinase (EC 2.7.1.11), encoded by 203275.8.peg.1036 or 203275.8.peg.983.
- D-Fructose 6-phosphate + Diphosphate → D-Fructose 1,6-bisphosphate + H+ + phosphate in the cytosol. Pyrophosphate--fructose 6-phosphate 1-phosphotransferase, beta subunit (EC 2.7.1.90), encoded by 203275.8.peg.210.
- D-Glucose 6-phosphate ⇌ D-Fructose 6-phosphate in the cytosol. Glucose-6-Phosphate Isomerase (EC 5.3.1.9), encoded by 203275.8.peg.2904.
- beta D-Glucose 1-phosphate ⇌ beta-D-glucose 6-phosphate in the cytosol. phosphoglucomutase, encoded by g.26084.CDS.2819 or g.26084.CDS.2819.
- D-Glucose 1-phosphate ⇌ D-Glucose 6-phosphate in the cytosol. Phosphoglucomutase (EC 5.4.2.2, 5.4.2.5, 5.4.2.8), encoded by g.26084.CDS.1213 or g.26084.CDS.2819.
- ATP + beta D-glucose → ADP + beta-D-glucose 6-phosphate + H+ in the cytosol. ATPD-glucose 6-phosphotransferase, encoded by g.26084.CDS.944.
- dihydrolipoamide + NAD+ → H+ + lipoamide + NADH in the cytosol. pyruvate dehydrogenase (dihydrolipoamide dehydrogenase), encoded by g.26084.CDS.2263.
- GTP + Oxaloacetate → CO2 + GDP + Phosphoenolpyruvate in the cytosol. Phosphoenolpyruvate Carboxykinase (GTP), encoded by g.26084.CDS.2443.
- ATP + D-Tagatose 6-phosphate → ADP + H+ + D-Tagatose 1,6-biphosphate in the cytosol. Phosphofructokinase (EC 2.7.1.11, 2.7.1.144, 2.7.1.56), encoded by (g.26084.CDS.1814 or g.26084.CDS.775) or g.26084.CDS.1116.
- D-Glycerate 2-phosphate ⇌ 3-Phospho-D-glycerate in the cytosol. Phosphoglycerate Mutase (EC 5.4.2.1, 5.4.2.11, 5.4.2.12), encoded by 203275.8.peg.629.

Genes: g.26084.CDS.1303, g.26084.CDS.1275, 203275.8.peg.1876, 203275.8.peg.2876, g.26084.CDS.1116, g.26084.CDS.2325, g.26084.CDS.1366, g.26084.CDS.962, 203275.8.peg.239, 203275.8.peg.889, g.26084.CDS.944, g.26084.CDS.2263, g.26084.CDS.2443, 203275.8.peg.1036, 203275.8.peg.983, 203275.8.peg.210, g.26084.CDS.1814, g.26084.CDS.775, 203275.8.peg.2904, 203275.8.peg.207, 203275.8.peg.629, g.26084.CDS.1213, g.26084.CDS.2819, g.26084.CDS.2382, g.26084.CDS.1968, g.26084.CDS.1620, 203275.8.peg.2229

Subsystem: Glycolysis/gluconeogenesis